Achromobacter xylosoxidans GCA_000508285.1 (cristalzucsd/Achromobacter_xylosoxidans): Reactions with no subsystem
Organism: Achromobacter xylosoxidans
19 reactions and 9 genes.

reaction | equation | compartment | EC | gene rule | PMID
Superoxide dismutase | 2 H+ + 2 Superoxide anion → O2 + Hydrogen peroxide | periplasm | 1.15.1.1 | G_AHC47761__46__1 [AHC47761.1] or G_AHC47761__46__1 [AHC47761.1] or G_AHC48358__46__1 [AHC48358.1] or G_AHC49849__46__1 [AHC49849.1] | -
DsbC:glutathione thiotransferase | Protein disulfide isomerase II (oxidized) + 2 Reduced glutathione → Protein disulfide isomerase II (reduced) + Oxidized glutathione | periplasm | - | G_AHC44843__46__1 [AHC44843.1] | -
NADH peroxidase | H+ + Hydrogen peroxide + Nicotinamide adenine dinucleotide - reduced → Nicotinamide adenine dinucleotide + 2 H2O | cytoplasm | 1.11.1.1 | G_AHC49433__46__1 [AHC49433.1] | -
Aminopeptidase | H2O + L alanylglycine ⇌ L-Alanine + Glycine | cytoplasm | - | - | -
E. coli biomass objective function (iML1515) - core - with 75.37 GAM estimate | 0.000714625 10-Formyltetrahydrofolate [cytoplasm] + 0.000714625 Pyridoxal 5'-phosphate [cytoplasm] + 0.000492846 Two disacharide linked murein units, tripeptide crosslinked tetrapeptide (A2pm->D-ala) (middle of chain) [periplasm] + 0.192098 L-Threonine [cytoplasm] + 0.000714625 Reduced glutathione [cytoplasm] + 0.000714625 Thiamine diphosphate [cytoplasm] + 0.000255337 Nickel [cytoplasm] + 0.000546247 Manganese [cytoplasm] + 2.24322e-05 Molybdopterin guanine dinucleotide [cytoplasm] + 0.000714625 Siroheme [cytoplasm] + 0.279582 L-Serine [cytoplasm] + 0.176177 CTP [cytoplasm] + 0.000894083 Acetyl-CoA [cytoplasm] + 0.237993 L-Arginine [cytoplasm] + 0.315858 L-Aspartate [cytoplasm] + 0.00109567 Two linked disacharide tripeptide murein units (uncrosslinked, middle of chain) [periplasm] + 0.000714625 5-Methyltetrahydrofolate [cytoplasm] + 0.00586762 Nicotinamide adenine dinucleotide [cytoplasm] + 0.00685773 Magnesium [cytoplasm] + 0.438244 L-Methionine [cytoplasm] + 0.010287 Ammonium [cytoplasm] + 0.000714625 Chorismate [cytoplasm] + 0.000269566 Zinc [cytoplasm] + 0.000714625 Ubiquinol-8 [cytoplasm] + 0.550902 L-Tyrosine [cytoplasm] + 0.0116256 L-Cysteine [cytoplasm] + 0.000714625 S-Adenosyl-L-methionine [cytoplasm] + 0.280834 L-Tryptophan [cytoplasm] + 0.111063 L-Lysine [cytoplasm] + 75.4606 ATP [cytoplasm] + 0.000714625 5,6,7,8-Tetrahydrofolate [cytoplasm] + 0.0197853 DTTP [cytoplasm] + 0.126409 Phosphatidylethanolamine (dihexadecanoyl, n-C16:0) [periplasm] + 0.0303372 Phosphatidylglycerol (dihexadecanoyl, n-C16:0) [periplasm] + 0.302691 Glycogen [cytoplasm] + 0.0417704 DCTP [cytoplasm] + 0.00842653 Cardiolipin (tetrahexadecanoyl, n-C16:0) [periplasm] + 0.000282021 Cardiolipin (tetraoctadec-11-enoyl, n-C18:1) [periplasm] + 0.00423127 Phosphatidylethanolamine (dioctadec-11-enoyl, n-C18:1) [periplasm] + 1.97629e-05 Co2+ [cytoplasm] + 0.0834495 UTP [cytoplasm] + 0.154303 Potassium [cytoplasm] + 0.00530832 Fe2+ [cytoplasm] + 0.0197611 DATP [cytoplasm] + 0.00143246 Nicotinamide adenine dinucleotide phosphate [cytoplasm] + 0.169985 L-Glutamate [cytoplasm] + 0.385286 L-Isoleucine [cytoplasm] + 0.000714625 Heme O [cytoplasm] + 0.00438347 Two linked disacharide tetrapeptide murein units (uncrosslinked, middle of chain) [periplasm] + 0.0839953 L-Glutamine [cytoplasm] + 0.00101551 Phosphatidylglycerol (dioctadec-11-enoyl, n-C18:1) [periplasm] + 0.00617235 Iron (Fe3+) [cytoplasm] + 2.24322e-05 Molybdopterin cytosine dinucleotide [cytoplasm] + 0.166992 L-Alanine [cytoplasm] + 0.537977 L-Phenylalanine [cytoplasm] + 0.000714625 5,10-Methylenetetrahydrofolate [cytoplasm] + 0.000560476 Copper [cytoplasm] + 0.000176253 Undecaprenyl diphosphate [cytoplasm] + 0.0152015 KDO(2)-lipid IV(A) [extracellular] + 70.457 H2O [cytoplasm] + 0.00411464 Calcium [cytoplasm] + 0.0813022 Glycine [cytoplasm] + 9.93425e-05 Malonyl CoA [cytoplasm] + 0.00443805 Two disacharide linked murein units, tetrapeptide corsslinked tetrapeptide (A2pm->D-ala) (middle of chain) [periplasm] + 0.00411464 Chloride [cytoplasm] + 0.00802618 Phosphatidylethanolamine (dihexadec-9enoyl, n-C16:1) [periplasm] + 0.00822014 L-Histidine [cytoplasm] + 2.05534e-05 [2Fe-2S] iron-sulfur cluster [cytoplasm] + 0.000714625 Riboflavin [cytoplasm] + 0.00192628 Phosphatidylglycerol (dihexadec-9-enoyl, n-C16:1) [periplasm] + 0.00342926 Sulfate [cytoplasm] + 0.106617 Putrescine [cytoplasm] + 0.17603 GTP [cytoplasm] + 6.4092e-06 Biotin [cytoplasm] + 0.000714625 Protoheme [cytoplasm] + 0.00107354 Nicotinamide adenine dinucleotide phosphate - reduced [cytoplasm] + 0.241178 L-Valine [cytoplasm] + 0.319096 L-Proline [cytoplasm] + 5.53361e-06 Molybdate [cytoplasm] + 0.000205534 [4Fe-4S] iron-sulfur cluster [cytoplasm] + 0.000144207 Nicotinamide adenine dinucleotide - reduced [cytoplasm] + 0.00184585 Coenzyme A [cytoplasm] + 0.192098 L-Asparagine [cytoplasm] + 0.315858 L-Leucine [cytoplasm] + 0.00054824 Three disacharide linked murein units (tetrapeptide crosslinked tetrapeptide (A2pm->D-ala) & tetrapeptide corsslinked tetrapeptide (A2pm->D-ala)) (middle of chain) [periplasm] + 0.0417354 DGTP [cytoplasm] + 0.000714625 Flavin adenine dinucleotide oxidized [cytoplasm] + 0.000314051 Succinyl-CoA [cytoplasm] + 0.000535079 Cardiolipin (tetrahexadec-9-enoyl, n-C16:1) [periplasm] → 75.3772 H+ [cytoplasm] + 75.3772 ADP [cytoplasm] + 75.3741 Phosphate [cytoplasm] + 0.642056 Diphosphate [cytoplasm] | several | - | - | -
Aminopeptidase | H2O + Ala Gln ⇌ L-Glutamine + L-Alanine | cytoplasm | - | - | -
Aminopeptidase | H2O + Ala L glu L ⇌ L-Glutamate + L-Alanine | cytoplasm | - | - | -
Aminopeptidase | H2O + Ala His ⇌ L-Alanine + L-Histidine | cytoplasm | - | - | -
Aminopeptidase | H2O + Ala Leu ⇌ L-Alanine + L-Leucine | cytoplasm | - | - | -
Aminopeptidase | H2O + Ala L Thr L ⇌ L-Threonine + L-Alanine | cytoplasm | - | - | -
Aminopeptidase | H2O + Met L ala L ⇌ L-Methionine + L-Alanine | cytoplasm | - | - | -
E. coli biomass objective function (iML1515) - WT - with 75.37 GAM estimate | 0.000223 10-Formyltetrahydrofolate [cytoplasm] + 0.000223 Pyridoxal 5'-phosphate [cytoplasm] + 0.000605 Two disacharide linked murein units, tripeptide crosslinked tetrapeptide (A2pm->D-ala) (middle of chain) [periplasm] + 0.246506 L-Threonine [cytoplasm] + 0.000223 Adenosylcobalamin [cytoplasm] + 0.000223 Reduced glutathione [cytoplasm] + 0.000223 Thiamine diphosphate [cytoplasm] + 0.000307 Nickel [cytoplasm] + 0.000658 Manganese [cytoplasm] + 7e-06 Molybdopterin guanine dinucleotide [cytoplasm] + 0.000223 Siroheme [cytoplasm] + 0.209684 L-Serine [cytoplasm] + 0.129799 CTP [cytoplasm] + 0.000279 Acetyl-CoA [cytoplasm] + 0.28742 L-Arginine [cytoplasm] + 0.234232 L-Aspartate [cytoplasm] + 0.001345 Two linked disacharide tripeptide murein units (uncrosslinked, middle of chain) [periplasm] + 0.000223 5-Methyltetrahydrofolate [cytoplasm] + 0.001787 Nicotinamide adenine dinucleotide [cytoplasm] + 0.008253 Magnesium [cytoplasm] + 0.149336 L-Methionine [cytoplasm] + 0.012379 Ammonium [cytoplasm] + 0.000223 Chorismate [cytoplasm] + 0.000324 Zinc [cytoplasm] + 0.000223 Ubiquinol-8 [cytoplasm] + 0.133993 L-Tyrosine [cytoplasm] + 0.088988 L-Cysteine [cytoplasm] + 0.000223 S-Adenosyl-L-methionine [cytoplasm] + 0.055234 L-Tryptophan [cytoplasm] + 0.333448 L-Lysine [cytoplasm] + 75.5522 ATP [cytoplasm] + 0.000223 5,6,7,8-Tetrahydrofolate [cytoplasm] + 0.024805 DTTP [cytoplasm] + 0.044164 Phosphatidylethanolamine (dihexadecanoyl, n-C16:0) [periplasm] + 0.010599 Phosphatidylglycerol (dihexadecanoyl, n-C16:0) [periplasm] + 0.154187 Glycogen [cytoplasm] + 0.025612 DCTP [cytoplasm] + 0.002944 Cardiolipin (tetrahexadecanoyl, n-C16:0) [periplasm] + 0.00118 Cardiolipin (tetraoctadec-11-enoyl, n-C18:1) [periplasm] + 0.008151 Core oligosaccharide lipid A [extracellular] + 0.017704 Phosphatidylethanolamine (dioctadec-11-enoyl, n-C18:1) [periplasm] + 2.4e-05 Co2+ [cytoplasm] + 0.140101 UTP [cytoplasm] + 0.18569 Potassium [cytoplasm] + 0.006388 Fe2+ [cytoplasm] + 0.024805 DATP [cytoplasm] + 0.000112 Nicotinamide adenine dinucleotide phosphate [cytoplasm] + 0.255712 L-Glutamate [cytoplasm] + 0.006744 Spermidine [cytoplasm] + 0.282306 L-Isoleucine [cytoplasm] + 0.000223 Heme O [cytoplasm] + 0.005381 Two linked disacharide tetrapeptide murein units (uncrosslinked, middle of chain) [periplasm] + 0.255712 L-Glutamine [cytoplasm] + 0.004249 Phosphatidylglycerol (dioctadec-11-enoyl, n-C18:1) [periplasm] + 0.007428 Iron (Fe3+) [cytoplasm] + 7e-06 Molybdopterin cytosine dinucleotide [cytoplasm] + 0.499149 L-Alanine [cytoplasm] + 0.180021 L-Phenylalanine [cytoplasm] + 0.000223 5,10-Methylenetetrahydrofolate [cytoplasm] + 0.000223 2-Demethylmenaquinol 8 [cytoplasm] + 0.000674 Copper [cytoplasm] + 3e-06 Lipoate (protein bound) [cytoplasm] + 5.5e-05 Undecaprenyl diphosphate [cytoplasm] + 70.0288 H2O [cytoplasm] + 0.004952 Calcium [cytoplasm] + 0.595297 Glycine [cytoplasm] + 3.1e-05 Malonyl CoA [cytoplasm] + 0.005448 Two disacharide linked murein units, tetrapeptide corsslinked tetrapeptide (A2pm->D-ala) (middle of chain) [periplasm] + 0.000223 Menaquinol 8 [cytoplasm] + 0.004952 Chloride [cytoplasm] + 0.03435 Phosphatidylethanolamine (dihexadec-9enoyl, n-C16:1) [periplasm] + 0.092056 L-Histidine [cytoplasm] + 2.5e-05 [2Fe-2S] iron-sulfur cluster [cytoplasm] + 0.000223 Riboflavin [cytoplasm] + 0.008244 Phosphatidylglycerol (dihexadec-9-enoyl, n-C16:1) [periplasm] + 0.004126 Sulfate [cytoplasm] + 0.03327 Putrescine [cytoplasm] + 0.209121 GTP [cytoplasm] + 2e-06 Biotin [cytoplasm] + 0.000223 Protoheme [cytoplasm] + 0.000335 Nicotinamide adenine dinucleotide phosphate - reduced [cytoplasm] + 0.411184 L-Valine [cytoplasm] + 0.214798 L-Proline [cytoplasm] + 7e-06 Molybdate [cytoplasm] + 0.000248 [4Fe-4S] iron-sulfur cluster [cytoplasm] + 4.5e-05 Nicotinamide adenine dinucleotide - reduced [cytoplasm] + 0.000168 Coenzyme A [cytoplasm] + 0.234232 L-Asparagine [cytoplasm] + 0.437778 L-Leucine [cytoplasm] + 0.000223 Enterochelin [cytoplasm] + 0.000673 Three disacharide linked murein units (tetrapeptide crosslinked tetrapeptide (A2pm->D-ala) & tetrapeptide corsslinked tetrapeptide (A2pm->D-ala)) (middle of chain) [periplasm] + 0.025612 DGTP [cytoplasm] + 0.000223 Flavin adenine dinucleotide oxidized [cytoplasm] + 9.8e-05 Succinyl-CoA [cytoplasm] + 0.00229 Cardiolipin (tetrahexadec-9-enoyl, n-C16:1) [periplasm] → 75.3772 H+ [cytoplasm] + 75.3772 ADP [cytoplasm] + 75.3732 Phosphate [cytoplasm] + 0.749831 Diphosphate [cytoplasm] | several | - | - | -
Aminopeptidase | H2O + Gly Met ⇌ L-Methionine + Glycine | cytoplasm | - | - | -
Aminopeptidase | H2O + Gly Gln ⇌ L-Glutamine + Glycine | cytoplasm | - | - | -
DsbD reductase | Fused thiol:disulfide interchange protein (oxidized) + Reduced thioredoxin → Fused thiol:disulfide interchange protein (reduced) + Oxidized thioredoxin | cytoplasm | - | G_AHC46413__46__1 [AHC46413.1] and G_AHC50426__46__1 [AHC50426.1] | -
Glutaredoxin reductase | 2 Reduced glutathione + Glutaredoxin (oxidized) → Glutaredoxin (reduced) + Oxidized glutathione | cytoplasm | 1.8.4.2 | G_AHC50426__46__1 [AHC50426.1] | -
DsbG:glutathione thiotransferase | Periplasmic disulfide isomerase/thiol-disulphide oxidase (oxidized) + 2 Reduced glutathione → Oxidized glutathione + Periplasmic disulfide isomerase/thiol-disulphide oxidase (reduced) | periplasm | - | G_AHC49690__46__1 [AHC49690.1] | -
Pyruvate oximation | Pyruvate + H+ + Hydroxylamine → H2O + Pyruvic oxime | periplasm | - | none (spontaneous) | -
Pyruvic oxime dioxygenase | O2 + Pyruvic oxime → Pyruvate + 2 H+ + Nitrite | periplasm | - | G_AHC46753__46__1 [AHC46753.1] | -